ABC transporters - Salmonella enterica subsp. enterica serovar Schwarzengrund
KEGG pathway sew02010
Organism: Salmonella enterica subsp. enterica serovar Schwarzengrund (Prokaryotes > Bacteria > Enterobacteria > Salmonella)
Projected from a reference pathway through KEGG orthologs, so not all of it need apply to this organism.
Class: Environmental Information Processing > Membrane transport

The ATP-binding cassette (ABC) transporters form one of the largest known protein families, and are widespread in bacteria, archaea, and eukaryotes. They couple ATP hydrolysis to active transport of a wide variety of substrates such as ions, sugars, lipids, sterols, peptides, proteins, and drugs. The structure of a prokaryotic ABC transporter usually consists of three components; typically two integral membrane proteins each having six transmembrane segments, two peripheral proteins that bind and hydrolyze ATP, and a periplasmic (or lipoprotein) substrate-binding protein. Many of the genes for the three components form operons as in fact observed in many bacterial and archaeal genomes. On the other hand, in a typical eukaryotic ABC transporter, the membrane spanning protein and the ATP-binding protein are fused, forming a multi-domain protein with the membrane-spanning domain (MSD) and the nucleotide-binding domain (NBD).

Interactions and regulation (reference wiring, genes placed by orthology):
* Key: -> activation, -| inhibition, => induced expression, =| repressed expression, --- binding, -+- dissociation, ..> indirect effect, -/- lost interaction, ... state change.
* Sulfate/Thiosulfate is linked to the complex of cysA + cysW + cysT + cysP (relation type not given)
* Orthophosphate is linked to the complex of pstB + pstA + pstC + pstS (relation type not given)
* L-Lysine/L-Arginine/L-Ornithine is linked to the complex of SeSA_A2584 [argT] + hisQ + hisM + hisP (relation type not given)
* L-Glutamine is linked to the complex of glnQ + glnP + glnH (relation type not given)
* L-Histidine is linked to the complex of hisP + hisQ + hisM + SeSA_A2583 [hisJ] (relation type not given)
* Lipopolysaccharide is linked to the complex of SeSA_A0880 [wzt] + SeSA_A0879 [wzm] (relation type not given)
* L-Arginine is linked to the complex of artP + artQ + artM + artI + artJ/SeSA_A4620 [artJ] (relation type not given)
* L-Glutamate/L-Aspartate is linked to the complex of gltL + gltJ + gltK + gltI (relation type not given)
* Spermidine/Putrescine is linked to the complex of potA + SeSA_A1304 [potB] + SeSA_A1300 [potC] + SeSA_A1299 [potD] (relation type not given)
* Thiamine is linked to the complex of thiQ + thiP + thiB (relation type not given)
* Molybdate is linked to the complex of SeSA_A0928 [modF] + modC + modB + modA/SeSA_A3323 [modA] (relation type not given)
* L-Cystine is linked to the complex of SeSA_A2107 [tcyC] + SeSA_A2108 [tcyB] + SeSA_A2110 [tcyA] (relation type not given)
* Lipoprotein is linked to the complex of lolD + lolC/lolE (relation type not given)
* Putrescine is linked to the complex of potI + potG + SeSA_A1030 [potF] + potH (relation type not given)
* 2-Aminoethylphosphonate is linked to the complex of phnV + phnT + phnS + phnU (relation type not given)
* Lipopolysaccharide is linked to the complex of lptB + SeSA_A4735 [lptG] + SeSA_A4734 [lptF] (relation type not given)
* Heme is linked to the complex of ccmA + ccmB + SeSA_A2478 [ccmC]/SeSA_A4028 [ccmC] (relation type not given)
* Maltose/Maltodextrin is linked to the complex of malK + malG + malF + malE (relation type not given)
* Betaine/Choline/L-Proline is linked to the complex of proV + SeSA_A2958 [proW] + SeSA_A2959 [proX] (relation type not given)
* Betaine/Choline/L-Proline is linked to the complex of SeSA_A1593 [opuA]/SeSA_A2401 [opuA] + SeSA_A1594 [opuBD] group (SeSA_A1594 [opuBD], SeSA_A1596 [opuBD], SeSA_A2400 [opuBD], SeSA_A2402 [opuBD]) + SeSA_A1595 [opuC]/SeSA_A2403 [opuC] (relation type not given)
* Galactose oligosaccharide/Cyclomaltodextrin/Maltodextrin is linked to malK (relation type not given)
* L-Valine/L-Leucine/L-Isoleucine is linked to the complex of SeSA_A3751 [livF] + livG + livM + livH + livK/livJ (relation type not given)
* Mannitol/D-Sorbitol is linked to malK (relation type not given)
* D-Methionine is linked to the complex of metN/SeSA_A0575 [metN] + metI/SeSA_A0576 [metI] + metQ/SeSA_A0574 [metQ] (relation type not given)
* Oligopeptide is linked to the complex of oppF + oppD + oppC + oppB + SeSA_A1880 [oppA]/SeSA_A1804 [oppA] (relation type not given)
* Dipeptide/Heme/5-Aminolevulinate is linked to the complex of SeSA_A3824 [dppF] + dppD + dppC + dppB + dppA (relation type not given)
* alpha,alpha-Trehalose/Maltose is linked to malK (relation type not given)
* Glutathione is linked to the complex of SeSA_A0999 [gsiA] + SeSA_A1002 [gsiD] + gsiC + SeSA_A1000 [gsiB] (relation type not given)
* Phospholipid is linked to the complex of SeSA_A3505 [mlaF] + SeSA_A3504 [mlaE] + ttg2D + SeSA_A3503 [mlaD] + SeSA_A3501 [mlaB] (relation type not given)
* Vitamin B12 is linked to the complex of SeSA_A1437 [btuD] + SeSA_A1435 [btuC] + SeSA_A0229 [btuF] (relation type not given)
* Coelichelin/Fe-enterobactin is linked to the complex of SeSA_A0752 [fepB] + SeSA_A0750 [fepD] + SeSA_A0748 [fepC] + SeSA_A0749 [fepG] (relation type not given)
* Fe(III)hydroxamate is linked to the complex of SeSA_A0222 [fhuD] + SeSA_A0223 [fhuB] + fhuC (relation type not given)
* Zinc cation is linked to the complex of znuC + znuB + znuA (relation type not given)
* Fe2+/Manganese is linked to the complex of SeSA_A3015 [sitB] + SeSA_A3017 [sitD] + SeSA_A3016 [sitC] + SeSA_A3014 [sitA] (relation type not given)
* Methyl beta-D-galactoside is linked to the complex of SeSA_A2428 [mglA] + SeSA_A2427 [mglC] + SeSA_A2429 [mglB] (relation type not given)
* AI-2/D-Ribose/D-Xylose is linked to the complex of rbsA + rbsC + rbsB (relation type not given)
* Cobalt ion is linked to the complex of cbiQ + cbiM + SeSA_A2189 [cbiO] + SeSA_A2191 [cbiN] (relation type not given)
* Nickel is linked to the complex of cbiQ + cbiM + SeSA_A2189 [cbiO] (relation type not given)
* AI-2 is linked to the complex of SeSA_A4290 [lsrA] + SeSA_A4292 [lsrD] + SeSA_A4291 [lsrC] + SeSA_A4293 [lsrB] (relation type not given)
* Biotin is linked to the complex of SeSA_A3246 [ecfT] + SeSA_A3247 [ecfA1] + SeSA_A3248 [ecfA2] (relation type not given)
* sn-Glycerol 3-phosphate is linked to the complex of SeSA_A3745 [ugpC] + SeSA_A3746 [ugpE] + ugpA + SeSA_A3748 [ugpB] (relation type not given)

Genes:
* cysP (SeSA_A2680): sulfate/thiosulfate ABC transporter, periplasmic sulfate/thiosulfate-binding protein [K02048]
* SeSA_A4280: sulfate-binding protein [K23163]
* cysT (SeSA_A2679): sulfate ABC transporter, permease protein CysT [K02046]
* cysW (SeSA_A2678): sulfate ABC transporter, permease protein CysW [K02047]
* cysA (SeSA_A2677): sulfate/thiosulfate ABC transporter, ATP-binding protein [K02045; EC 7.3.2.3]
* modA (SeSA_A0931): molybdate ABC transporter, periplasmic molybdate-binding protein [K02020]
* SeSA_A3323: molybdenum ABC transporter, periplasmic molybdate-binding protein [K02020]
* modB (SeSA_A0932): molybdate ABC transporter, permease protein [K02018]
* modC (SeSA_A0933): molybdate ABC transporter, ATP-binding protein [K02017; EC 7.3.2.5]
* SeSA_A0928: putative molybdenum transport ATP-binding protein ModF [K05776]
* thiB (SeSA_A0119): thiamin/thiamin pyrophosphate ABC transporter, periplasmic thiamin/thiamin pyrophospate-binding protein [K02064]
* thiP (SeSA_A0118): thiamine/thiamine pyrophosphate ABC transporter, permease protein [K02063]
* thiQ (SeSA_A0117): thiamine ABC transporter, ATP-binding protein [K02062; EC 7.6.2.15]
* SeSA_A1299: spermidine/putrescine-binding periplasmic protein [K11069]
* SeSA_A1300: spermidine/putrescine ABC transporter membrane component [K11070]
* SeSA_A1304: spermidine/putrescine transport system permease protein PotB [K11071]
* potA (SeSA_A1305): spermidine/putrescine ABC transporter, ATP-binding protein [K11072; EC 7.6.2.11]
* SeSA_A1030: putrescine-binding periplasmic protein [K11073]
* potI (SeSA_A1033): putrescine ABC transporter, permease protein PotI [K11074]
* potH (SeSA_A1032): putrescine ABC transporter, permease protein PotH [K11075]
* potG (SeSA_A1031): putrescine ABC transporter, ATP-binding protein [K11076; EC 7.6.2.16]
* phnS (SeSA_A0489): 2-aminoethylphosphonate ABC transporter, 2-aminoethylphosphonate binding protein [K11081]
* phnV (SeSA_A0486): 2-aminoethylphosphonate ABC transport system, membrane component PhnV [K11082]
* phnU (SeSA_A0487): 2-aminoethylphosphonate ABC transporter, permease protein [K11083]
* phnT (SeSA_A0488): 2-aminoethylphosphonate ABC transport system, ATP-binding component PhnT [K11084]
* SeSA_A2959: glycine betaine-binding periplasmic protein [K02002]
* SeSA_A2958: glycine betaine/L-proline transport system permease protein ProW [K02001]
* proV (SeSA_A2957): glycine betaine/L-proline ABC transporter, ATP binding protein [K02000; EC 7.6.2.9]
* SeSA_A1595: substrate-binding region of ABC-type glycine betaine transport system [K05845]
* SeSA_A2403: amine ABC transporter, periplasmic amine-binding protein [K05845]
* SeSA_A1594: binding-protein-dependent transport systems inner membrane component [K05846]
* SeSA_A1596: binding-protein-dependent transport systems inner membrane component [K05846]
* SeSA_A2400: inner membrane ABC transporter permease protein YehW [K05846]
* SeSA_A2402: inner membrane ABC transporter permease protein YehY [K05846]
* SeSA_A1593: choline transport ATP-binding protein opuBA [K05847; EC 7.6.2.9]
* SeSA_A2401: glycine betaine/carnitine/choline transport ATP-binding protein opuCA [K05847; EC 7.6.2.9]
* malE (SeSA_A4421): maltose/maltodextrin-binding periplasmic protein MalE [K10108]
* malF (SeSA_A4420): maltose/maltodextrin ABC transporter, permease protein MalF [K10109]
* malG (SeSA_A4419): maltose/maltodextrin ABC transporter, permease protein MalG [K10110]
* malK (SeSA_A4422): maltose/maltodextrin ABC transporter, ATP-binding protein MalK [K10111; EC 7.5.2.-]
* ttg2D (SeSA_A3502): toluene tolerance protein Ttg2D [K07323]
* SeSA_A3503: Mce family protein [K02067]
* SeSA_A3504: toluene ABC transporter, permease protein [K02066]
* SeSA_A3501: putative anti-sigma factor antagonist [K07122]
* SeSA_A3505: toluene ABC transporter, ATP-binding protein [K02065]
* rbsB (SeSA_A4096): ribose ABC transporter, periplasmic ribose-binding protein [K10439]
* rbsC (SeSA_A4095): ribose ABC transporter, permease protein [K10440]
* rbsA (SeSA_A4094): ribose ABC transporter, ATP-binding protein [K10441; EC 7.5.2.7]
* rbsD (SeSA_A4093): cytoplasmic D-ribose-binding protein RbsD [K06726; EC 5.4.99.62]
* SeSA_A2429: D-galactose-binding periplasmic protein [K10540]
* SeSA_A2427: galactoside transport system permease protein MglC [K10541]
* SeSA_A2428: galactose/methyl galactoside import ATP-binding protein MglA [K10542; EC 7.5.2.11]
* SeSA_A3748: sn-glycerol-3-phosphate-binding periplasmic protein UgpB [K05813]
* ugpA (SeSA_A3747): sn-glycerol-3-phosphate transport system permease protein UgpA [K05814]
* SeSA_A3746: sn-glycerol-3-phosphate transport system permease protein UgpE [K05815]
* SeSA_A3745: sn-glycerol-3-phosphate import ATP-binding protein UgpC [K05816; EC 7.6.2.10]
* pstS (SeSA_A4066): phosphate ABC transporter, periplasmic phosphate-binding protein PstS [K02040]
* pstC (SeSA_A4065): phosphate ABC transporter, permease protein PstC [K02037]
* pstA (SeSA_A4064): phosphate ABC transporter, permease protein PstA [K02038]
* pstB (SeSA_A4063): phosphate ABC transporter, ATP-binding protein [K02036; EC 7.3.2.1]
* SeSA_A2584: lysine-arginine-ornithine-binding periplasmic protein [K10013]
* hisM (SeSA_A2581): histidine ABC transporter, permease protein HisM [K10015]
* hisQ (SeSA_A2582): histidine ABC transporter, permease protein HisQ [K10016]
* hisP (SeSA_A2580): histidine ABC transporter, ATP-binding protein [K10017; EC 7.4.2.1]
* SeSA_A2583: putative lysine-arginine-ornithine-binding periplasmic protein [K10014]
* glnH (SeSA_A0978): glutamine ABC transporter, glutamine-binding periplasmic protein [K10036]
* glnP (SeSA_A0977): glutamine ABC transporter, permease protein [K10037]
* glnQ (SeSA_A0976): glutamine ABC transporter, ATP-binding protein [K10038; EC 7.4.2.1]
* artJ (SeSA_A1041): arginine ABC transporter, periplasmic arginine-binding protein ArtJ [K09996]
* SeSA_A4620: arginine-binding periplasmic protein 2 [K09996]
* artI (SeSA_A1044): arginine ABC transporter, periplasmic arginine-binding protein ArtI [K09997]
* artM (SeSA_A1042): arginine ABC transporter, permease protein ArtM [K09998]
* artQ (SeSA_A1043): arginine ABC transporter, permease protein ArtQ [K09999]
* artP (SeSA_A1045): arginine ABC transporter, ATP-binding protein [K10000; EC 7.4.2.1]
* gltI (SeSA_A0819): glutamate/aspartate ABC transporter, periplasmic glutamate/aspartate-binding protein [K10001]
* gltK (SeSA_A0816): glutamate/aspartate ABC transporter, permease protein GltK [K10002]
* gltJ (SeSA_A0817): glutamate/aspartate ABC transporter, permease protein GltJ [K10003]
* gltL (SeSA_A0815): glutamate/aspartate ABC transporter, ATP-binding protein [K10004; EC 7.4.2.1]
* SeSA_A2110: cystine-binding periplasmic protein [K02424]
* SeSA_A2108: amino acid ABC transporter, His/Glu/Gln/Arg/opine family, permease protein [K10009]
* SeSA_A2107: putative ABC transporter, ATP-binding protein [K10010; EC 7.4.2.1]
* livK (SeSA_A3755): high-affinity branched-chain amino acid ABC transporter, periplasmic leucine-specific-binding protein LivK [K01999]
* livJ (SeSA_A3759): high-affinity branched-chain amino acid ABC transporter, periplasmic Leu/Ile/Val-binding protein LivJ [K01999]
* livH (SeSA_A3754): high-affinity branched-chain amino acid transport system permease protein livH [K01997]
* livM (SeSA_A3753): high-affinity branched-chain amino acid ABC transporter, permease protein LivM [K01998]
* livG (SeSA_A3752): high-affinity branched-chain amino acid ABC transporter, ATP-binding protein LivG [K01995]
* SeSA_A3751: high-affinity branched-chain amino acid transport ATP-binding proteinlivF [K01996]
* SeSA_A0574: lipoprotein [K02073]
* metQ (SeSA_A0272): D-methionine ABC transporter, periplasmic D-methionine-binding lipoprotein [K02073]
* SeSA_A0576: ABC transporter integral membrane protein [K02072]
* metI (SeSA_A0273): D-methionine ABC transporter, permease protein [K02072]
* SeSA_A0575: methionine import ATP-binding protein MetN 2 [K02071]
* metN (SeSA_A0274): D-methionine ABC transporter, ATP-binding protein [K02071]
* SeSA_A1880: periplasmic oligopeptide-binding protein [K15580]
* SeSA_A1804: periplasmic murein peptide-binding protein [K15580]
* oppB (SeSA_A1879): oligopeptide ABC transporter, permease protein OppB [K15581]
* oppC (SeSA_A1878): oligopeptide ABC transporter, permease protein OppC [K15582]
* oppD (SeSA_A1877): oligopeptide ABC transporter, ATP-binding protein OppD [K15583]
* oppF (SeSA_A1876): oligopeptide ABC transporter, ATP-binding protein OppF [K10823]
* dppA (SeSA_A3828): dipeptide ABC transporter, periplasmic dipeptide-binding protein [K12368]
* dppB (SeSA_A3827): dipeptide ABC transporter, permease protein DppB [K12369]
* dppC (SeSA_A3826): dipeptide ABC transporter, permease protein DppC [K12370]
* dppD (SeSA_A3825): dipeptide ABC transporter, ATP-binding protein DppD [K12371]
* SeSA_A3824: dipeptide transport ATP-binding protein DppF [K12372]
* SeSA_A1817: peptide transport periplasmic protein SapA [K19226]
* SeSA_A1818: peptide transport system permease protein SapB [K19227]
* SeSA_A1823: peptide transport system permease protein SapC [K19228]
* SeSA_A1824: peptide transport system ATP-binding protein SapD [K19229]
* SeSA_A1825: peptide transport system ATP-binding protein SapF [K19230]
* SeSA_A1000: glutathione-binding protein GsiB [K13889]
* gsiC (SeSA_A1001): glutathione ABC transporter, permease protein [K13890]
* SeSA_A1002: glutathione transport system permease protein GsiD [K13891]
* SeSA_A0999: glutathione import ATP-binding protein GsiA [K13892]
* SeSA_A2456: bacterial extracellular solute-binding protein, family 5 [K13893]
* SeSA_A2457: inner membrane ABC transporter permease protein YejB [K13894]
* SeSA_A2458: inner membrane ABC transporter permease protein YejE [K13895]
* SeSA_A2459: glutathione import ATP-binding protein GsiA [K13896]
* SeSA_A0752: ABC superfamily [K23185]
* SeSA_A0750: ferric enterobactin transport system permease protein FepD [K23186]
* SeSA_A0749: ferric enterobactin transport system permease protein FepG [K23187]
* SeSA_A0748: ferric enterobactin transport ATP-binding protein FepC [K23188; EC 7.2.2.17, 7.2.2.-]
* SeSA_A0222: ferrichrome-binding periplasmic protein [K23227]
* SeSA_A0223: ferrichrome transport system permease protein FhuB [K23228]
* fhuC (SeSA_A0221): ferrichrome transport ATP-binding protein FhuC [K10829; EC 7.2.2.16]
* SeSA_A0229: cobalamin periplasmic binding protein [K06858]
* SeSA_A1435: vitamin B12 import system permease protein BtuC [K06073]
* SeSA_A1437: vitamin B12 import ATP-binding protein BtuD [K06074; EC 7.6.2.8]
* znuA (SeSA_A2045): zinc ABC transporter, periplasmic zinc-binding protein [K09815]
* znuB (SeSA_A2047): zinc uptake ABC transporter, permease protein ZnuB [K09816]
* znuC (SeSA_A2046): high-affinity zinc uptake ABC transporter, ATP-binding protein ZnuC [K09817; EC 7.2.2.20]
* SeSA_A3014: periplasmic chelated iron-binding protein YfeA [K11604]
* SeSA_A3016: chelated iron transport system membrane protein YfeC [K11605]
* SeSA_A3017: chelated iron transport system membrane protein YfeD [K11606]
* SeSA_A3015: chelated iron transport system membrane protein YfeB [K11607]
* SeSA_A2191: cobalt transport protein CbiN [K02009]
* cbiM (SeSA_A2192): cobalamin biosynthesis protein CbiM [K02007]
* cbiQ (SeSA_A2190): cobalt ABC transporter, permease protein CbiQ [K02008]
* SeSA_A2189: cobalt import ATP-binding protein CbiO [K02006]
* SeSA_A3246: ABC transporter permease protein [K16785]
* SeSA_A3247: ABC transporter, ATP-binding protein [K16786; EC 7.-.-.-]
* SeSA_A3248: putative ABC-type cobalt transport system, ATPase component [K16787; EC 7.-.-.-]
* SeSA_A4293: conserved hypothetical protein [K10555]
* SeSA_A4291: inner membrane ABC transporter permease protein YdeY [K10556]
* SeSA_A4292: inner membrane ABC transporter permease protein YdeZ [K10557]
* SeSA_A4290: putative ABC transporter ATP-binding protein ego [K10558]
* SeSA_A0879: O-antigen export system, permease protein [K09690]
* SeSA_A0880: ABC transporter domain protein [K09691; EC 7.5.2.14]
* lolC (SeSA_A1294): lipoprotein-releasing system transmembrane protein LolC [K09808]
* lolE (SeSA_A1296): lipoprotein releasing system, transmembrane protein LolE [K09808]
* lolD (SeSA_A1295): lipoprotein releasing system, ATP-binding protein [K09810; EC 7.6.2.-]
* ccmD (SeSA_A2477): heme exporter protein CcmD [K02196]
* ccmD (SeSA_A4027): heme exporter protein CcmD [K02196]
* SeSA_A2478: ABC superfamily [K02195]
* SeSA_A4028: ABC superfamily [K02195]
* ccmB (SeSA_A2479): heme exporter protein CcmB [K02194]
* ccmB (SeSA_A4029): heme exporter protein CcmB [K02194]
* ccmA (SeSA_A2480): heme ABC exporter, ATP-binding protein CcmA [K02193; EC 7.6.2.5]
* ccmA (SeSA_A4030): heme ABC exporter, ATP-binding protein CcmA [K02193; EC 7.6.2.5]
* SeSA_A4734: putative permease [K07091]
* SeSA_A4735: inner membrane protein YjgQ [K11720]
* lptB (SeSA_A3511): lipopolysaccharide ABC transporter, ATP-binding protein [K06861; EC 7.5.2.5]
* ftsX (SeSA_A3761): cell division protein FtsX [K09811]
* ftsE (SeSA_A3762): cell division ATP-binding protein FtsE [K09812]
* msbA (SeSA_A1098): lipid A export permease/ATP-binding protein MsbA [K11085; EC 7.5.2.6]
* SeSA_A0519: ABC transporter, ATP-binding protein [K18889]
* SeSA_A0520: ABC-type multidrug transporter, ATP-binding protein [K18890]
* SeSA_A2916: ATP binding cassette [K18895]
* SeSA_A2888: protein secretion ABC efflux system, permease and ATP-binding protein [K12541]
* SeSA_A4513: putative type-1 secretion protein [K12541]
* SeSA_A1070: ABC transporter, CydDC cysteine exporter (CydDC-E) family, permease/ATP-binding protein CydC [K16012]
* cydD (SeSA_A1071): ABC transporter, CydDC cysteine exporter (CydDC-E) family, permease/ATP-binding protein CydD [K16013]
* SeSA_A1060: macrolide export ATP-binding/permease protein MacB [K05685; EC 7.6.2.-]
* SeSA_A2489: ABC transporter ATP-binding protein YojI [K06159]

Compounds on the reference map, across all species:
Orthophosphate; L-Glutamate; D-Glucose; Heme; Manganese; Glycine; Zinc cation; L-Alanine; L-Lysine; L-Aspartate; Glutathione; Sulfate; L-Arginine; L-Glutamine; L-Serine; Copper; L-Ornithine; L-Phenylalanine; Urea; Nitrite; Sucrose; sn-Glycerol 3-phosphate; D-Fructose; Oligopeptide; Dipeptide; Choline; Glycerol; Biotin; D-Ribose; L-Leucine; Putrescine; L-Histidine; myo-Inositol; N-Acetyl-D-glucosamine; L-Proline; L-Amino acid; D-Mannose; Cobalt ion; D-Xylose; L-Valine; Cellobiose; L-Threonine; Maltose; Adenosine; Lactose; Nitrate; Taurine; Riboflavin; L-Arabinose; HCO3-; Nickel; Inosine; Uridine; Spermidine; Thiosulfate; Deoxyguanosine; D-Galacturonate; Lipopolysaccharide; Thiamine; Xylitol; Guanosine; Mannitol; L-Isoleucine; 5-Aminolevulinate; Pectate; Cytidine; Carnitine; L-Cystine; Raffinose; Erythritol; Deoxyuridine; Deoxyadenosine; Betaine; D-Sorbitol; D-Methionine; Phospholipid; Deoxycytidine; Choline sulfate; Cyclomaltodextrin; alpha,alpha-Trehalose; Orthophosphoric monoester; Hydroxyproline; Inositol 1-phosphate; 4-Trimethylammoniobutanoate; 4-Amino-5-hydroxymethyl-2-methylpyrimidine; Sodium cation; Cyanate; D-Allose; Phthalate; Xylobiose; Bacitracin; Chitobiose; Nopaline; D-Rhamnose; Xanthosine; Lipoprotein; Maltotriose; Maltodextrin; Oleandomycin; Isomaltotriose; Digalacturonate; 2-Aminoethylphosphonate; Galactose oligosaccharide; Methyl beta-D-galactoside; (E)-4-(Trimethylammonio)but-2-enoate; Octopine; Ciprofloxacin; Melibiose; Deoxyinosine; Vitamin B12; Fe(III)hydroxamate; Fe(III)dicitrate; Fe-enterobactin; Molybdate; Norfloxacin; Capsular polysaccharide; Lipo-oligosaccharide; Teichoic acid; Hemine; Sparfloxacin; Moxifloxacin; Polymyxin B; Colistin sulfate; Fe2+; Fe3+; Alkanesulfonate; Coelichelin; AI-2; Mannopine; Nickel(2+); N-Formyl-4-amino-5-aminomethyl-2-methylpyrimidine; alpha-1,5-L-Arabinobiose; alpha-1,5-L-Arabinotriose; alpha-1,5-L-Arabinotetraose; Aldotetraouronic acid; Tungstate; D-Galactofuranose; S-Methyl-L-cysteine; Maltotetraose
